One subsystem of AGORA2 Staphylococcus epidermidis NIHLM031, a genome-scale metabolic model of Staphylococcus epidermidis NIHLM031, version 2.01: 13 reactions and 14 genes.

reaction | equation | compartment | EC | gene rule | PMID
5aizc decarboxylase | 5-amino-1-(5-phospho-D-ribosyl)imidazole-4-carboxylate + H+ → 5-amino-1-(5-phospho-D-ribosyl)imidazole + CO2 | cytosol | 4.1.1.21 | (HMPREF9980_RS10645 and HMPREF9980_RS10650) or HMPREF9980_RS10645 or HMPREF9980_RS10650 | -
5-Hydroxyisourate amidohydrolase | 5-Hydroxyisourate + H2O ⇌ 5-Hydroxy-2-oxo-4-ureido-2,5-dihydro-1H-imidazole-5-carboxylate + H+ | cytosol | - | HMPREF9980_RS10105 or WP_002446243.1 | -
adenosine hydrolase | Adenosine + H2O → Adenine + D-ribose | cytosol | 3.2.2.8 | HMPREF9980_RS10685 | -
Purine-Nucleoside Phosphorylase (Deoxyadenosine) | 2-deoxyadenosine + phosphate ⇌ 2-Deoxy-D-ribose 1-phosphate + Adenine | cytosol | 2.4.2.1 | HMPREF9980_RS01280 or WP_002490705.1 | -
Purine-Nucleoside Phosphorylase (Deoxyguanosine) | Deoxyguanosine + phosphate ⇌ 2-Deoxy-D-ribose 1-phosphate + Guanine | cytosol | 2.4.2.1, 2.4.2.4 | HMPREF9980_RS01280 or WP_002490705.1 | -
Purine-Nucleoside Phosphorylase (Deoxyinosine) | Deoxyinosine + phosphate ⇌ 2-Deoxy-D-ribose 1-phosphate + Hypoxanthine | cytosol | 2.4.2.1, 2.4.2.4 | HMPREF9980_RS01280 or WP_002490705.1 | -
Purine-Nucleoside Phosphorylase (Inosine) | Inosine + phosphate ⇌ Hypoxanthine + alpha-D-Ribose 1-phosphate | cytosol | 2.4.2.1, 2.4.2.15 | HMPREF9980_RS01280 or WP_002490705.1 | -
Purine nucleoside:orthophosphate ribosyltransferase | Nebularine + phosphate ⇌ Purine + alpha-D-Ribose 1-phosphate | cytosol | - | WP_002490705.1 | -
Purine-Nucleoside Phosphorylase (Guanosine) | Guanosine + phosphate ⇌ Guanine + alpha-D-Ribose 1-phosphate | cytosol | 2.4.2.1, 2.4.2.15 | HMPREF9980_RS01280 or WP_002490705.1 | -
Urate-3-ribonucleoside:orthophosphate D-ribosyltransferase | phosphate + Urate-3-ribonucleoside ⇌ alpha-D-Ribose 1-phosphate + Urate | cytosol | - | HMPREF9980_RS01290 or WP_002501598.1 | -
Allantoate amidinohydrolase | allantoate + H2O ⇌ (-)-Ureidoglycolate + Urea | cytosol | 3.5.3.4 | WP_002500876.1 | -
xanthine phosphoribosyltransferase | 5-Phospho-alpha-D-ribose 1-diphosphate + Xanthine → Diphosphate + Xanthosine 5-phosphate | cytosol | 2.4.2.22, 2.4.2.8 | 979214.3.1523.peg | -
Xanthine phosphoribosyltransferase, reversible | Diphosphate + Xanthosine 5-phosphate ⇌ 5-Phospho-alpha-D-ribose 1-diphosphate + Xanthine | cytosol | 2.4.2.22, 2.4.2.8 | HMPREF9980_RS00515 or (HMPREF9980_RS04555 or WP_002447704.1) | -

Subsystem: Purine catabolism